AGORA2 Escherichia coli Envira 8 11: Exchange/demand reaction
Organism: Escherichia coli Envira 8 11
584 reactions and 115 genes.

1. Demand for ATP, Cytosolic (DM_atp_c_)
   ATP + H2O -> ADP + H+ + phosphate  (cytosol)
   MetaNetX MNXR892

2. DNA replication (dreplication)
   -> DNA replication  (cytosol)
   Genes: unknown gene and (ECENVIRA811_RS24080 or WP_000072067.1) and ECENVIRA811_RS03200 and ECENVIRA811_RS16135 and ECENVIRA811_RS25360 and (ECENVIRA811_RS26070 or ECENVIRA811_RS00165) and unknown gene and ECENVIRA811_RS05630 and ECENVIRA811_RS24090 and (WP_000918827.1 or ECENVIRA811_RS20670) and ECENVIRA811_RS20435 and ECENVIRA811_RS20480 and ECENVIRA811_RS04875 and ECENVIRA811_RS09840 and unknown genes and (ECENVIRA811_RS24095 or WP_000059111.1) and (ECENVIRA811_RS27235 or ECENVIRA811_RS24705) and ECENVIRA811_RS08435 and unknown gene and (ECENVIRA811_RS15075 or WP_001362535.1 or WP_001281242.1) and unknown gene

3. Protein biosynthesis (pbiosynthesis)
   -> Protein biosynthesis  (cytosol)
   Genes: ECENVIRA811_RS21945 and ECENVIRA811_RS21955 and ECENVIRA811_RS12365 and ECENVIRA811_RS21885 and ECENVIRA811_RS26785 and ECENVIRA811_RS23160 and ECENVIRA811_RS21920 and (ECENVIRA811_RS26420 or ECENVIRA811_RS19000) and ECENVIRA811_RS12355 and ECENVIRA811_RS21845 and ECENVIRA811_RS21940 and unknown gene and ECENVIRA811_RS21840 and ECENVIRA811_RS21880 and ECENVIRA811_RS03125 and ECENVIRA811_RS21850 and ECENVIRA811_RS22000 and ECENVIRA811_RS21875 and ECENVIRA811_RS27095 and ECENVIRA811_RS16635 and (ECENVIRA811_RS21795 or WP_000004432.1 or ECENVIRA811_RS29020 or WP_001300269.1) and ECENVIRA811_RS25645 and ECENVIRA811_RS14480 and ECENVIRA811_RS17105 and ECENVIRA811_RS26800 and ECENVIRA811_RS25655 and ECENVIRA811_RS11940 and ECENVIRA811_RS21485 and unknown gene and ECENVIRA811_RS21830 and ECENVIRA811_RS02375 and unknown gene and ECENVIRA811_RS23165 and ECENVIRA811_RS17550 and ECENVIRA811_RS13165 and ECENVIRA811_RS22005 and unknown gene and ECENVIRA811_RS07550 and ECENVIRA811_RS05145 and ECENVIRA811_RS12340 and ECENVIRA811_RS05640 and (ECENVIRA811_RS25365 or ECENVIRA811_RS04000) and ECENVIRA811_RS24100 and ECENVIRA811_RS22220 and ECENVIRA811_RS21890 and ECENVIRA811_RS12335 and ECENVIRA811_RS02390 and ECENVIRA811_RS21925 and ECENVIRA811_RS21895 and ECENVIRA811_RS21865 and ECENVIRA811_RS21870 and ECENVIRA811_RS17120 and ECENVIRA811_RS25650 and ECENVIRA811_RS21965 and ECENVIRA811_RS08385 and ECENVIRA811_RS03220 and ECENVIRA811_RS21180 and ECENVIRA811_RS21915 and ECENVIRA811_RS26795 and ECENVIRA811_RS23585 and ECENVIRA811_RS13220 and ECENVIRA811_RS07340 and ECENVIRA811_RS21905 and ECENVIRA811_RS21900 and ECENVIRA811_RS21930 and ECENVIRA811_RS21280 and ECENVIRA811_RS16090 and ECENVIRA811_RS21910 and ECENVIRA811_RS20665 and ECENVIRA811_RS21480 and ECENVIRA811_RS12350 and ECENVIRA811_RS21960 and (ECENVIRA811_RS03995 or ECENVIRA811_RS21855) and ECENVIRA811_RS23580 and ECENVIRA811_RS21285 and ECENVIRA811_RS21935 and ECENVIRA811_RS21950

4. RNA transcription (rtranscription)
   -> RNA transcription  (cytosol)
   Genes: ECENVIRA811_RS25665 and unknown genes and ECENVIRA811_RS16895 and ECENVIRA811_RS25660 and (ECENVIRA811_RS20675 or WP_000437371.1) and ECENVIRA811_RS17110 and ECENVIRA811_RS15750 and ECENVIRA811_RS20620 and ECENVIRA811_RS21835 and (WP_001031057.1 or ECENVIRA811_RS21200) and (WP_000239730.1 or ECENVIRA811_RS24105)

Boundary reactions, cytosol, leaves the system: 4-Hydroxy-benzyl alcohol; 5-deoxyribose; 5-Methylthio-D-ribose; S-Adenosyl-4-methylthio-2-oxobutanoate; glycolaldehyde; Hydroquinone; Sodium; Biotin; 5-Deoxyadenosine; glycine betaine; KDO(2)-lipid IV(A) with laurate; [ThiS protein].

Boundary reactions, cytosol, both ways: 4,5-dihydroxy-2,3-pentanedione; Produced biomass; 5,6-Dimethylbenzimidazole; Sulfur; Thiocarboxy-[ThiS protein].

Boundary reactions, extracellular space, both ways: 1,5-Diaminopentane; 1-hydroxy S-ibuprofen; 1-hydroxy S-ibuprofen-glucuronide; 1-OH-midazolam-glucuronide; 1-OH-midazolam; 2-Dehydro-3-deoxy-D-gluconate; 2-Demethylmenaquinone 8; 2-hydroxy-atorvastatin-acid / ortho-hydroxy-atorvastatin acid; 2-hydroxy-atorvastatin-acyl-glucuronide; 2-hydroxy-atorvastatin-lactone / ortho-hydroxy-atorvastatin lactone; 2-hydroxy-atorvastatin-lactone-glucuronide; 2-hydroxy-S-ibuprofen; 2-hydroxy S-ibuprofen-glucuronide; 2-Hydroxyphenylacetate; 2-Oxobutanoate; 2-Hydroxycarbamazepine; 2-Hydroxy Carbamazepine Glucuronide; 2-Hydroxymetronidazole; 2-Hydroxymetronidazole Glucuronide; (3,4-dihydroxyphenyl)acetate; L-dopa; 3-hydroxy S-ibuprofen; 3-hydroxy S-ibuprofen-glucuronide; 3-Hydroxyphenylacetate; 3-methoxy-acetaminophen; 3-Hydroxycarbamazepine; 3-Hydroxy Carbamazepine Glucuronide; 3-Hydroxydesloratadine; 3-Hydroxydesloratadine Glucuronide; 3-Hydroxy N-Desethylamiodarone (3-Hydroxy_MDEA) (M8); 3-Hydroxy N-Desethylamiodarone Glucuronide (3-Hydroxy_MDEA_Glc) (M15); 3-Hydroxymorphinan; 3-Hydroxymorphinan O-Glucuronide; 4-Aminobutanoate; 4-Aminobenzoate; 4-Dehydroxytempol; 4-Dehydroxytempol 1-O-Glucuronide; 4-OH-midazolam-glucuronide; (4-hydroxyphenyl)acetaldehyde; 4-Hydroxydiclofenac; 4-Hydroxydiclofenac Glucuronide; 4-Hydroxybenzyl Ketoprofen; 4-Hydroxybenzyl Ketoprofen Glucuronide; 4-Hydroxy Levamisole (M1); 4-Hydroxy Levamisole Glucuronide; 4-Hydroxymethamphetamine; 4-Hydroxymethamphetamine Glucuronide; 4-Hydroxypropanolol; 4-Hydroxypropranolol Glucuronide; 4-Hydroxytriazolam; 4-Hydroxy Triazolam Glucuronide; 4-Hydroxyvoriconazole; 4-Hydroxyvoriconazole Glucuronide; 4-OH-midazolam; 5-Aminosalicylic Acid (Mesalamine); 5-Fluorouracil; 5-Methyltetrahydrofolate; 5-Hydroxy-Sulfapyridine; 5-Hydroxy-Sulfapyridine-O-Glucuronide; 5-hydroxy-fluvastatin; 5-hydroxy-fluvastatin-glucuronide; 6-beta-OH-gliclazide; 6-beta-OH-gliclazide-glucuronide; 6-hydroxy-fluvastatin; 6-hydroxy-fluvastatin-glucuronide; 7-Aminoclonazepam; 7-beta-OH-gliclazide; 7-beta-OH-gliclazide-glucuronide; 7-Dehydrochenodeoxycholate; 3alpha,12alpha-Dihydroxy-7-oxo-5beta-cholanate; 7-hydroxy-Efavirenz; 7-hydroxy-Efavirenz Glucuronide; 8,14-Dihydroxyefavirenz; 8,14-Dihydroxyefavirenz Glucuronide; 8-hydroxy-Efavirenz; 8-hydroxy-Efavirenz Glucuronide; chenodeoxycholate; L-cysteate(1-); N-Hydroxylated Phenacetin; N-Hydroxylated Phenacetin Glucuronide; R-6-Hydroxywarfarin; R-6-Hydroxywarfarin Glucuronate; R-7-Hydroxywarfarin; R-7-Hydroxy Warfarin Glucuronate; R-8-Hydroxywarfarin; R-8-Hydroxywarfarin Glucuronate; S-4-Hydroxywarfarin; S-4-Hydroxywarfarin Glucuronate; S-6-Hydroxywarfarin; S-6-Hydroxywarfarin Glucuronate; Acetate; N-Acetyl-5-Aminosalicylic Acid; Acetyl 4-Aminobenzoylglycine; Acetyl 4-Aminobenzoylglycine Glucuronide; Acetaldehyde; N-acetyl-D-glucosamine; N-Acetylisoniazid; acetaminophen/ paracetamol; Acetaminophen Glucuronide; Acetaminophen glucuronide; Adenosine; Adenosylcobalamin; 2-Oxoglutarate; D-alanine; L-alanine; L-alanyl-L-aspartate; L-alanyl-L-glutamine; L-alanyl-L-glutamate; L-alanylglycine; L-alanyl-L-histidine; L-alanyl-L-leucine; L-alanyl-L-threonine; Allantoin; 4-Hydroxyalprazolam; 4-Hydroxyalprazolam Glucuronide; Alpha-Hydroxyalprazolam; Alpha-Hydroxyalprazolam Glucuronide; Desmethylalfentanil (AM14); Desmethylalfentanil Glucuronide (AM14 Glucuronide); AM1c (cyclosporine); AM1c-glucuronide (cyclosporine); N-(4-Hydroxyphenyl)Propanamide (AM5); N-(4-Hydroxyphenyl)Propanamide Glucuronide (AM5 Glucuronide); Desmethylnoralfentanil (AM6); Desmethylnoralfentanil Glucuronide (AM6 Glucuronide); Amiodarone; Carboxylamiodarone (M12); Carboxylamiodarone Glucuronide (M19); Amiodarone Glucuronide (M16); 4-Aminobenzoylglycine; 4-Aminobenzoylglycine Glucuronide; Oxidation Product Of M3 M6; Amantadine M6 Glucuronide; 7-Amino Nitrozepam; L-arabinose; Arbutin; L-arginine; L-asparagine; arsenite; arsenate; L-aspartate; atorvastatin-acid; atorvastatin-acyl-glucuronide / G2; atorvastatin-ether-glucuronide -G1; atorvastatin-lactone; atorvastatin-lactone-ether-glucuronide / G3; (Bis-(P-Hydroxyphenyl)-Pyridyl-2-Methane; Bis-(P-Hydroxy-Phenyl)-Pyridyl-2-Methane Glucuronide; BILR 355; BILR M10.

Boundary reactions, extracellular space, both ways: BILR M12; BILR M14; BILR M15; BILR M16; BILR M7; Bosentan; Bosentan Glucuronide; Biotin; butanesulfonate; benzoate; Benzoic Acid Glucuronide; Benzamide; calcium(2+); S-carboxy ibuprofen; S-carboxy ibuprofen glucuronide; Cob(I)alamin; Cob(II)alamin; Carbamazepine; Carbamazepine Glucuronide; Cadmium; CD6168; CD6168 Glucuronide; cellobiose; L-cysteinylglycine; Chloramphenicol; Chloramphenicol 3-Glucuronide; Choline; Cholate; Citrate; Chloride; Celecoxib; Carboxycelecoxib; Carboxycelecoxib Glucuronide; Celecoxib Glucuronide; Clopidogrel Carboxylic Acid; Clopidogrel Acyl-Beta-D-Glucuronide; Carbon dioxide; Co2+; L-Carnitine; cerivastatin-M1; cerivastatin-M23; cytosine; crotonobetaine; Cu2+; cerivastatin-M1-glucuronide; cerivastatin-M23-glucuronide; Cyanate; Cytidine; Clonazepam; Deaminated Amiodarone (M5); Deaminated Amiodarone Glucuronide (M14); 2-deoxyadenosine; Diclofenac; Diclofenac Acyl Glucuronide; deoxycholic acid; Deoxycytidine; Di-N-Desethylamiodarone (DDEA); Di-N-Desethylamiodarone Glucuronide Conjugate (DDEA_Glc); Desmethylastemizole; Desmethylastemozole Glucuronide; Gemcitabine; 2,2-Difluorodeoxyuridine; glycochenodeoxycholate; Deoxyguanosine; 5,6-Dihydro-5-fluorouracil; 2,3-dihydroxicinnamic acid; 3-(2,3-Dihydroxyphenyl)propanoate; Digoxin; Digoxin 16-Glucuronide; Deoxyinosine; Deleobuvir; Deleobuvir Glucuronide; Dimethylamine; Dimethyl sulfide; Dimethyl sulfoxide; 5-O-Desmethyl Donepezil; 6-O-Desmethyldonepezil; Donepezil Metabolite M11; Donepezil Metabolite M12; Donepezil Metabolite M13; Donepezil Metabolite M14; Donepezil Metabolite M9; Etravarine Dihydroxylated (M4, M5, M6); Etravarine Dihydroxylated Glucuronide; Dihydroxyvoriconazole; Dihydroxyvoriconazole Glucuronide; Dopamine; 2-deoxy-D-ribose; Deoxyuridine; Dextrorphan; Dextrorphan O-Glucuronide; Efavirenz; Efavirenz Glucuronide; Eltrombopag; Eltrombopag Glucuronide (M2); Eltrombopag M3 (Glucuronide Conjugate); Eltrombopag M4 (Glucuronide Conjugate); Estradiol c; 17beta-estradiol 3-glucosiduronic acid; Estriol c; 16-Glucuronide-estriol; Estrone cytosol; estrone 3-glucosiduronic acid; Ethanolamine; ethanesulfonate; Ethanol; Ezetimibe; Ezetimibe Glucuronide; formaldehyde; 5-Fluorocytosine; Fe2+; Fe3+; Ferrichrome; Folate; Formate; D-Fructose; D-Fructuronate; L-Fucose 1-phosphate; Fumarate; fluvastatin; fluvstatin-glucuronide; des-isopropyl-dihydro-fluvastatin-tetranor; des-isopropyl-dihydro-fluvastatin-tetranor-glucuronide; D-Glucose 6-phosphate; D-Galactose; D-Galactarate; D-Galactonate; galactitol; D-Galacturonate; D-Glucosamine; gamma-butyrobetaine; glycocholate; glucuronide-conjugate of 3-methoxy-acetaminophen; D-glucose; D-gluconate; D-glucarate(2-); D-glucuronate; L-glutamine; Galantamine; Galantamine Glucuronide; L-glutamate; Glycine; Glycyl-L-asparagine; Glycyl-L-aspartate; glycine betaine; Glycerol; Glycerol 3-phosphate; glycolate; Gly-Cys; Glycyl-L-glutamine.

Boundary reactions, extracellular space, both ways: Glycyl-L-glutamate; Glycylleucine; Glycyl-L-methionine; Glycylphenylalanine; Glycylproline; Glycyl-L-tyrosine; Gemfibrozil; Gemfibrozil 1-O-Beta-Glucuronide; Gemfibrozil M1 (4-Ring Hydroxylated Metabolite); Gemfibrozil M2 (Benzyl Alcohol Metabolite); Gemfibrozil M3 (Benzoic Acid Metabolite); M3 Glucuronide; M2 Glucuronide; M1 Glucuronide; Guanosine; glucuronide-thiomethyl-acetaminophen conjugate; proton; Hydrogen; Water; Hexadecanoate (n-C16:0); hexanesulfonate; Hg2+; L-histidine; Hesperetin; Hesperetin 3,7-Diglucuronide; Hesperetin 3-O-Glucuronide (Aglycone Of Hesperidin); Hesperetin 3-O-Sulfate; Hesperetin 3-O-Glucuronide 7-Sulfate; Hesperetin 7-O-Glucuronide (Aglycone Of Hesperidin); Hesperetin 7-O-Sulfate; Hesperetin 7-O-Glucuronide 3-Sulfate; Hypoxanthine; ibuprofen-S; ibuprofen acyl glucuronide; L-Idonate; L-isoleucine; Indomethacin; Indomethacin Glucuronide; indole-3-acetate; Indole; Inosine; Indinavir; Indanyl Glucuronide M1; Isethionic acid; Isoniazid; Isosorbide 5-Mononitrate; Isosorbide 5-Mononitrate 2-Beta-D-Glucuronide; potassium; Ketoprofen (2-(3-Benzoylphenyl)Propionic Acid); Ketoprofen Glucuronide; D-lactate; L-lactate; Lactulose; Lactose; L-leucine; Losartan-E3174/ losartan-M6; Losartan; Losartan-N1-glucuronide; Losartan-M4 (glucuronide derivative); Losartan-N2-glucuronide / Losartan-M7; L-lysine; L-malate; Maltose; Maltohexaose; maltotriose; D-Mannose; D-Mannose 6-phosphate; mannotriose (beta-1,4); Midazolam; Midazolam Glucuronide; Midazolam-Glucuronide; Melibiose; methanol; D-Methionine; L-methionine; L-methionyl-L-alanine; L-methionine-R-sulfoxide; L-Methionine Sulfoxide; magnesium; Misonidazole; Misonidazole Glucuronide; Mn2+; D-Mannitol; 3-(n-Morpholino)Propanesulfonic Acid; Menaquinone 7; Menaquinone 8; Morphine; Morphine 3-Glucuronide; Morphine 6-Glucuronide; methanesulfonate; Metronidazole; Metronidazole Beta-D-Glucuronide; Sodium; Nicotinate; Nicotinamide; Nitrosochloramphenicol; Ammonium; NMN; Nitrite; Nitrate; Nisoldipine (M5); Nisoldipine (M5) Glucuronide; Norverapamil; Norverapamil Glucuronide; Nitrazepam, Benzalin, Neozepam; O2; octadecanoate (n-C18:0); O-Desmethylepigalantamine; O-Desmethylepigalantamine Glucuronide; O-Desmethylgalantamine; O-Desmethylgalantamine Glucuronide; Etravarine Monohydroxylated (M1, M2, M3); Etravarine Monohydroxylated Glucuronide (M7); P-Hydroxyphenobarbital; Phenobarbital O-Glucuronide; Ornithine; oxalate(2-); phenylacetate; Lead; p-Cresol; L-phenylalanine; Protoheme; p-hydroxyphenylpropionic acid; 3-(3-Hydroxyphenyl)Propionate Glucuronide; Phenacetin Glucuronide; hydrogenphosphate; Pimelate; (R)-Pantothenate; Propionate; Diphosphate; Phenylpropanoate; L-proline; Probenecid; Probenecid Acyl Beta-D-Glucuronide; Prontosil; Prontosil Glucuronide; Propranolol; Propranolol Glucuronide; Paroxetine Mi; Paroxetine Mii; Paroxetine Mii Glucuronide; Paroxetine Mi Glucuronide; Putrescine; pitavastatin; pitavastatin-glucuronide; pravastatin; pravastatin glucuronide; Pyridoxamine; Pyridoxal; Pyridoxine.

Boundary reactions, extracellular space, both ways: R406; Lactam N-Glucuronide Of R406; R529; Glucuronide R529; R788 (Fostamatinib); Regorafenib; regorafenib-N-ß-glucuronide; Repaglinide; Repaglinide Acyl-Beta-D-Glucuronide; D-ribose; Riboflavin; L-Rhamnose; SKF 104557 (N-Despropyl Ropinirole); SKF 104557 Carbamyl Glucuronide; SKF 96990; SKF 96990 Glucuronide; Hydroxy Ropinirole; SKF 89124 Glucuronide; rosuvastatin; rosuvastatin-glucuronide; Salicin; Sb-611855 (Intermediate Of M3); Sb_Y (Intermediate Of M4); D-glucitol; SCH 488128; SCH 57871; SCH 57871 Glucuronide; selenate; selenite; D-serine; L-serine; Nw 1689 (N-Dealkylated Safinamide); Nw 1689 Acyl Glucuronide; Sulfathiazole; Sulfathiazole Glucuronide; Siroheme; simvastatin-acyl-glucuronide; 2-Sulfamoylacetylphenol; 2-Sulfamoylacetylphenol Glucuronide; simvastatin dihydroxy acid form; SN-38; SN38 glucuronide; sulfate; Spermidine; Sulfinpyrazone; Sulfinpyrazone Glucuronide; Sulfinpyrazone Sulfone; Sulfinpyrazone Sulfone Glucuronide; Sitagliptin; Sitagliptin M3 (Ether Glucuronide Conjugate Of A Hydroxylated Derivative); Sitagliptin M4 (N-Carbomyl Glucuronide Conjugate); Stachyose; Succinate; Sucrose; sulfoacetate; D-Tagaturonate; N-(2-Methyl-3-Chlorophenyl)-Anthranilic Acid; Taurine; taurocholate; taurochenodeoxycholate; Taurodeoxycholic acid; Troglitazone; Troglitazone Glucuronide; 5,6,7,8-Tetrahydrofolate; Thiamin; L-threonine; thiomethyl-sulphoxide-conjugate-acetaminophen; Thymidine; Tolfenamic Acid; Tolfenamic Acid 1A; Tolfenamic Acid 1B; Tolfenamic Acid 1X; Tolfenamic Acid 2; Tolfenamic Acid 2A; Tolfenamic Acid 3; Tolfenamic Acid 4; N-(2-Hydroxymethyl-3-Chlorophenyl)-Anthranilic Acid; N-(2-Hydroxymethyl-3-Chloro-4-Hydroxyphenyl)-Anthranilic Acid; N-(2-Formyl-3-Chlorophenyl) Anthranilic Acid; N-(2-Methyl-3- Chloro-4-Hydroxyphenyl)-Anthranilic Acid; Tolfenamic Acid M4A; N-(2-Methyl-3-Chloro-5-Hydroxyphenyl)-Anthranilic Acid; Tolfenamic Acid M5A; Tolfenamic Acid M5B; N-(2-Carboxy-3-Chlorophenyl)-Anthranilic Acid; N-(2-Methyl-3-Chloro-4-Metoxyphenyl)-Anthranilic Acid; Telmisartan; Telmisartan Glucuronide; trimethylamine; thiomethyl-conjugate-acetaminophen; Trimethylamine N-oxide; Tolcapone; Tolcapone N-Acetyl Amino Metabolite; Tolcapone N-Acetyl Amino Glucuronide; Tolcapone Amine Derivative; Tolcapone Amine Glucuronide; Tolcapone 3-Beta-D-Glucuronide; Tempol 1-O-Glucuronide And 4-O-Glucoside; Tempol 4-O-Glucoside; Tempol 4-O-Glucuronide; Tempol Hydroxylamine; Trehalose; L-tryptophan; thiomethyl-sulphoxide-acetaminophen-glucuronide; thiosulfate(2-); tetradecanoate (n-C14:0); L-tyrosine; uracil; Uridine; L-valine; Xanthine; aldehydo-D-xylose; Zinc.

Genes: ECENVIRA811_RS24080, WP_000072067.1, ECENVIRA811_RS03200, ECENVIRA811_RS16135, ECENVIRA811_RS25360, ECENVIRA811_RS26070, ECENVIRA811_RS00165, ECENVIRA811_RS05630, ECENVIRA811_RS24090, WP_000918827.1, ECENVIRA811_RS20670, ECENVIRA811_RS20435, ECENVIRA811_RS20480, ECENVIRA811_RS04875, ECENVIRA811_RS09840, ECENVIRA811_RS24095, WP_000059111.1, ECENVIRA811_RS27235, ECENVIRA811_RS24705, ECENVIRA811_RS08435, ECENVIRA811_RS15075, WP_001362535.1, WP_001281242.1, ECENVIRA811_RS21945, ECENVIRA811_RS21955, ECENVIRA811_RS12365, ECENVIRA811_RS21885, ECENVIRA811_RS26785, ECENVIRA811_RS23160, ECENVIRA811_RS21920, ECENVIRA811_RS26420, ECENVIRA811_RS19000, ECENVIRA811_RS12355, ECENVIRA811_RS21845, ECENVIRA811_RS21940, ECENVIRA811_RS21840, ECENVIRA811_RS21880, ECENVIRA811_RS03125, ECENVIRA811_RS21850, ECENVIRA811_RS22000, ECENVIRA811_RS21875, ECENVIRA811_RS27095, ECENVIRA811_RS16635, ECENVIRA811_RS21795, WP_000004432.1, ECENVIRA811_RS29020, WP_001300269.1, ECENVIRA811_RS25645, ECENVIRA811_RS14480, ECENVIRA811_RS17105, ECENVIRA811_RS26800, ECENVIRA811_RS25655, ECENVIRA811_RS11940, ECENVIRA811_RS21485, ECENVIRA811_RS21830, ECENVIRA811_RS02375, ECENVIRA811_RS23165, ECENVIRA811_RS17550, ECENVIRA811_RS13165, ECENVIRA811_RS22005, ECENVIRA811_RS07550, ECENVIRA811_RS05145, ECENVIRA811_RS12340, ECENVIRA811_RS05640, ECENVIRA811_RS25365, ECENVIRA811_RS04000, ECENVIRA811_RS24100, ECENVIRA811_RS22220, ECENVIRA811_RS21890, ECENVIRA811_RS12335, ECENVIRA811_RS02390, ECENVIRA811_RS21925, ECENVIRA811_RS21895, ECENVIRA811_RS21865, ECENVIRA811_RS21870, ECENVIRA811_RS17120, ECENVIRA811_RS25650, ECENVIRA811_RS21965, ECENVIRA811_RS08385, ECENVIRA811_RS03220, ECENVIRA811_RS21180, ECENVIRA811_RS21915, ECENVIRA811_RS26795, ECENVIRA811_RS23585, ECENVIRA811_RS13220, ECENVIRA811_RS07340, ECENVIRA811_RS21905, ECENVIRA811_RS21900, ECENVIRA811_RS21930, ECENVIRA811_RS21280, ECENVIRA811_RS16090, ECENVIRA811_RS21910, ECENVIRA811_RS20665, ECENVIRA811_RS21480, ECENVIRA811_RS12350, ECENVIRA811_RS21960, ECENVIRA811_RS03995, ECENVIRA811_RS21855, ECENVIRA811_RS23580, ECENVIRA811_RS21285, ECENVIRA811_RS21935, ECENVIRA811_RS21950, ECENVIRA811_RS25665, ECENVIRA811_RS16895, ECENVIRA811_RS25660, ECENVIRA811_RS20675, WP_000437371.1, ECENVIRA811_RS17110, ECENVIRA811_RS15750, ECENVIRA811_RS20620, ECENVIRA811_RS21835, WP_001031057.1, ECENVIRA811_RS21200, WP_000239730.1, ECENVIRA811_RS24105